Purine catabolism in Lactiplantibacillus plantarum WCFS1
Subsystem of Lactobacillus plantarum WCFS1 (zimmmermann-kogadeeva-group/GEMsembler), a genome-scale metabolic model of Lactiplantibacillus plantarum WCFS1. It holds 6 reactions and 8 genes.

1. 5aizc decarboxylase, EC 4.1.1.21
   5-amino-1-(5-phospho-D-ribosyl)imidazole-4-carboxylate + H+ => 5-amino-1-(5-phospho-D-ribosyl)imidazole + CO2  (cytoplasm)
   Genes: (220668.9.peg.2283 and 220668.9.peg.2284) or 220668.9.peg.964

2. adenosine hydrolase, EC 3.2.2.8
   Adenosine + H2O => Adenine + D-ribose  (cytoplasm)
   Genes: 220668.9.peg.2175 or 220668.9.peg.3017 or 220668.9.peg.307

3. R06605 (unclear reaction, KEGG)
   5-Hydroxy-2-oxo-4-ureido-2,5-dihydro-1H-imidazole-5-carboxylate + H+ => (R)-Allantoin + CO2  (cytoplasm)

4. 2-oxo-4-hydroxy-4-carboxy-5-ureidoimidazoline decarboxylase, EC 4.1.1.97
   5-Hydroxy-2-oxo-4-ureido-2,5-dihydro-1H-imidazole-5-carboxylate + H+ => Allantoin + CO2  (cytoplasm)

5. RE3352C
   5-Hydroxyisourate + H2O <=> Allantoin + CO2  (cytoplasm)

6. xanthine phosphoribosyltransferase, EC 2.4.2.22, 2.4.2.8
   5-Phospho-alpha-D-ribose 1-diphosphate + Xanthine => Diphosphate + Xanthosine 5-phosphate  (cytoplasm)
   Genes: 220668.9.peg.452 or 220668.9.peg.962

Genes: 220668.9.peg.2283, 220668.9.peg.2284, 220668.9.peg.964, 220668.9.peg.2175, 220668.9.peg.3017, 220668.9.peg.307, 220668.9.peg.452, 220668.9.peg.962